Phenylpropanoid biosynthesis in Listeria monocytogenes SLCC2378
Subsystem of Path2Models BMID000000142177, a genome-scale metabolic model of Listeria monocytogenes SLCC2378. It holds 1 reaction and 3 genes.
The model assigns no subsystems; reactions are grouped by the KEGG pathway of their KEGG reaction, so a group may be only a fragment of its pathway. Arrows are two-way because the pipeline did not curate directions.

- H2O + cis-beta-D-glucosyl-2-hydroxycinnamate ⇌ cis-2-coumarate + D-glucopyranose in the intracellular. beta-D-Glucosyl-2-coumarinate glucohydrolase (EC 3.2.1.21), encoded by LMOSLCC2378_0385 or LMOSLCC2378_1750 or LMOSLCC2378_2799.

Genes: LMOSLCC2378_0385, LMOSLCC2378_1750, LMOSLCC2378_2799